One subsystem of EMBL GEMs Lactobacillus parabrevis ATCC 53295 RODS DW, a genome-scale metabolic model of Lactobacillus parabrevis ATCC 53295 RODS DW: 4 reactions and 1 gene.
The model file names no subsystems; reactions are grouped by the subsystem or pathway that their identifiers have in BiGG, VMH, KEGG or MetaCyc, so a group may be only a fragment of its pathway.

1. Benzoylsuccinyl-CoA thiolase
   CoA + 4 H+ + O-Succinylbenzoyl-CoA <-> Succinyl-CoA + Benzoyl-CoA  (cytosol)

2. Benzyl alcohol dehydrogenase, EC 1.1.1.90
   NAD+ + Benzyl alcohol <-> H+ + NADH + Benzaldehyde  (cytosol)
   Genes: WP_020089903.1

3. Benzaldehyde dehydrogenase, EC 1.2.1.29
   H2O + NAD+ + Benzaldehyde -> 2 H+ + NADH + Benzoate  (cytosol)

4. Benzoate CoA ligase, EC 6.2.1.25
   ATP + CoA + 4 H+ + Benzoate -> AMP + Diphosphate + Benzoyl-CoA  (cytosol)

Subsystem: Aromatic Compound degradation